N-glycan degradation in Escherichia coli EC1738
Subsystem of AGORA2 Escherichia coli EC1738, a genome-scale metabolic model of Escherichia coli EC1738, version 2.01. It holds 8 reactions and 9 genes.

reaction | equation | compartment | EC | gene rule | PMID
ANANBGANANT: CMP-N-acetylneuraminate:alpha-N-acetylneuraminyl-2,3-beta-D-galactoside alpha-2,8-N-acetylneuraminyltransferase | CMP-N-acetyl-beta-neuraminate(2-) + alpha-N-acetylneuraminosyl-(2->3)-beta-D-galactosyl-(1->4)-beta-D-glucosylceramide(1-) ⇌ CMP + GD3 + H+ | cytosol | - | ECEC1738_RS21600 or WP_000347215.1 | -
ANANGAANT: CMP-N-acetylneuraminate:alpha-N-acetylneuraminyl-2,3-beta-D-galactoside alpha-2,8-N-acetylneuraminyltransferase | alpha-N-Acetylneuraminyl-2,3-beta-D-galactosyl-R + CMP-N-acetyl-beta-neuraminate(2-) ⇌ alpha-N-Acetylneuraminyl-2,8-alpha-N-acetylneuraminyl-2,3-beta-D- galactosyl-R + CMP + H+ | cytosol | - | ECEC1738_RS21600 or WP_000347215.1 | -
ANH: Acylneuraminyl hydrolase | N-acetylneuraminate + GT1b ⇌ GQ1 + H2O | cytosol | - | WP_000871478.1 | -
ANMNLH: Acylneuraminyl hydrolase | N-acetylneuraminate + D-galactosyl-N-acylsphingosine + H+ ⇌ N-Acetylneuraminyl-Galactosylceramide + H2O | cytosol | - | WP_000871478.1 | -
BGALPPH: beta-L-galactose-1-phosphate phosphohydrolase | D-galactopyranose 1-phosphate + H2O ⇌ L-Galactose + phosphate | cytosol | - | WP_001302045.1 | -
DCLMPDOH: Dolichyl-beta-D-mannosyl-phosphate dolichylphosphohydrolase | Dolichyl phosphate D-mannose, human liver homolog + 10 H2O ⇌ dolichyl phosphate(2-) + 10 H+ + 10 D-Mannose | cytosol | - | WP_001302384.1 | -
GAGDGGCGH: D-Galactosyl-N-acetyl-D-galactosaminyl-(N-acetylneuraminyl)-D- galactosyl-D-glucosylceramide galactohydrolase | ganglioside GM1 + H2O ⇌ N-Acetyl-D-galactosaminyl-1,4-beta-N-acetylneuraminyl-2,3-alpha-D- galactosyl-1,4-beta-D-glucosylceramide + D-Galactose | cytosol | - | WP_000177948.1 or ECEC1738_RS21995 | -
GALGGT: UDP-alpha-D-galactose:D-galactosyl-(1->4)-beta-D-glucosyl-R 3-beta-galactosyltransferase | D-Galactosyl-1,4-beta-D-glucosyl-R + UDP-D-galactose(2-) ⇌ D-Galactosyl-1,3-beta-D-galactosyl-1,4-beta-D-glucosyl-R + H+ + UDP | cytosol | - | WP_000139661.1 or ECEC1738_RS23165 | -

Genes: ECEC1738_RS21600, WP_000347215.1, WP_000871478.1, WP_001302045.1, WP_001302384.1, WP_000177948.1, ECEC1738_RS21995, WP_000139661.1, ECEC1738_RS23165